Ascorbate and aldarate metabolism in Ornithobacterium rhinotracheale (strain ATCC 51463 / DSM 15997 / CCUG 23171 / LMG 9086)
Subsystem of Path2Models BMID000000142819, a genome-scale metabolic model of Ornithobacterium rhinotracheale (strain ATCC 51463 / DSM 15997 / CCUG 23171 / LMG 9086). It holds 1 reaction and 1 gene.
The model assigns no subsystems; reactions are grouped by the KEGG pathway of their KEGG reaction, so a group may be only a fragment of its pathway. Arrows are two-way because the pipeline did not curate directions.

- H2O + UDP-D-glucose(2-) + 2 NAD(+) <=> 3 H(+) + 2 NADH(2-) + UDP-alpha-D-glucuronate(3-) in the intracellular. UDP-glucose:NAD+ 6-oxidoreductase (EC 1.1.1.22), encoded by ORNRH_RS04290 [Ornrh_0886].